# De Novo Triacylglycerol Biosynthesis TG(18:4(6Z,9Z,12Z,15Z)/22:2(13Z,16Z)/22:6(4Z,7Z,10Z,13Z,16Z,19Z)) (SMP0076158, PW077174)

Organism: Bos taurus
Category: Metabolic
Propagated by homology from PW026737

## Steps
1. NADH + Dihydroxyacetone phosphate + Hydrogen Ion => NAD + Glycerol 3-phosphate; catalyst: Glycerol-3-phosphate dehydrogenase [NAD(+)], cytoplasmic (GPD1)
2. Glycerol 3-phosphate + Stearidonoyl-CoA => Coenzyme A + LPA(18:4(6Z,9Z,12Z,15Z)/0:0); catalyst: Dihydroxyacetone phosphate acyltransferase (GNPAT)
3. Transport: LPA(18:4(6Z,9Z,12Z,15Z)/0:0) [Mitochondrial Outer Membrane] => LPA(18:4(6Z,9Z,12Z,15Z)/0:0) [Endoplasmic Reticulum Membrane]
4. LPA(18:4(6Z,9Z,12Z,15Z)/0:0) + Docosadienoyl-CoA => Coenzyme A + PA(18:4(6Z,9Z,12Z,15Z)/22:2(13Z,16Z)); catalyst: 1-acyl-sn-glycerol-3-phosphate acyltransferase alpha (AGPAT1)
5. Water + PA(18:4(6Z,9Z,12Z,15Z)/22:2(13Z,16Z)) => DG(18:4(6Z,9Z,12Z,15Z)/22:2(13Z,16Z)/0:0) + Phosphate; catalyst: Lipin 1 (LPIN1)
6. Docosahexaenoyl-CoA + DG(18:4(6Z,9Z,12Z,15Z)/22:2(13Z,16Z)/0:0) => Coenzyme A + TG(18:4(6Z,9Z,12Z,15Z)/22:2(13Z,16Z)/22:6(4Z,7Z,10Z,13Z,16Z,19Z)); catalyst: Diacylglycerol O-acyltransferase 1 (DGAT1)

## Linked pathways
Glycolysis via Dihydroxyacetone phosphate

## Proteins
Glycerol-3-phosphate dehydrogenase [NAD(+)], cytoplasmic (GPD1, Q5EA88); Dihydroxyacetone phosphate acyltransferase (GNPAT, A4IF87); Lipin 1 (LPIN1, E1BPE8); Diacylglycerol O-acyltransferase 1 (DGAT1, Q8MK44); 1-acyl-sn-glycerol-3-phosphate acyltransferase alpha (AGPAT1, Q95JH2)

## Metabolites
Coenzyme A; DG(18:4(6Z,9Z,12Z,15Z)/22:2(13Z,16Z)/0:0); Dihydroxyacetone phosphate; Docosadienoyl-CoA; Docosahexaenoyl-CoA; Glycerol 3-phosphate; Hydrogen Ion; LPA(18:4(6Z,9Z,12Z,15Z)/0:0); NAD; NADH; PA(18:4(6Z,9Z,12Z,15Z)/22:2(13Z,16Z)); Phosphate; Stearidonoyl-CoA; TG(18:4(6Z,9Z,12Z,15Z)/22:2(13Z,16Z)/22:6(4Z,7Z,10Z,13Z,16Z,19Z)); Water

## Description
A triglyceride (TG, triacylglycerol, TAG, or triacylglyceride) is an ester derived from glycerol and three fatty acids. Triglycerides are the main constituents of body fat in humans and other animals, as well as vegetable fat. They are also present in the blood to enable the bidirectional transference of adipose fat and blood glucose from the liver, and are a major component of human skin oils (Wikipedia). De novo biosynthesis of triglycerides is also known as the phosphatidic acid pathway, and it is mainly associated with the liver and adipose tissue. All membrane-localized enzymes are coloured dark green in the image. First, dihydroxyacetone phosphate (or glycerone phosphate) from glycolysis is used by the cytosolic enzyme glycerol-3-phosphate dehydrogenase [NAD(+)] to synthesize sn-glycerol 3-phosphate. Second, the mitochondrial outer membrane enzyme glycerol-3-phosphate acyltransferase esterifies an acyl-group to the sn-1 position of sn-glycerol 3-phosphate to form 1-acyl-sn-glycerol 3-phosphate (lysophosphatidic acid or LPA). The next three steps are localized to the endoplasmic reticulum membrane. The enzyme 1-acyl-sn-glycerol-3-phosphate acyltransferase converts LPA into phosphatidic acid (1,2-diacyl-sn-glycerol 3-phosphate) by esterifying an acyl-group to the sn-2 position of the glycerol backbone. Next, magnesium-dependent phosphatidate phosphatase catalyzes the conversion of phosphatidic acid into diacylglycerol. Last, the enzyme diacylglycerol O-acyltransferase synthesizes triacylglycerol from diacylglycerol and a fatty acyl-CoA.

## References
PMID 8944226